phospholipid biosynthesis CL(16:1(9Z)/16:0/14:0/16:1(9Z)) (PW001472)

Organism: Escherichia coli K-12 MG1655
Source: ECMDB

Reactions of these enzymes among the pathway's metabolites
1. Dihydroxyacetone phosphate + Hydrogen Ion + NADPH => NADP + Glycerol 3-phosphate; enzyme: Glycerol-3-phosphate dehydrogenase [NAD(P)+] (gpsA)
2. DG(19:1(9Z)/18:1(9Z)/0:0) + Hydrogen Ion + Cytidine triphosphate => Pyrophosphate + CDP-DG(19:1(9Z)/18:1(9Z)); enzyme: Phosphatidate cytidylyltransferase (cdsA)
3. CDP-DG(19:1(9Z)/18:1(9Z)) + Glycerol 3-phosphate => Hydrogen Ion + Cytidine monophosphate + PGP(18:1(9Z)/18:1(9Z)); enzyme: CDP-diacylglycerol--glycerol-3-phosphate 3-phosphatidyltransferase (pgsA)
4. Water + PGP(16:1(9Z)/16:1(9Z)) => Phosphate + PG(16:1(9Z)/16:1(9Z)); enzyme: Phosphatidylglycerophosphatase A (pgpA), Phosphatidylglycerophosphatase B (pgpB)
5. PG(16:1(9Z)/16:1(9Z)) + PE(14:0/16:0) => CL(16:1(9Z)/16:0/14:0/16:1(9Z)) + Ethanolamine; enzyme: Cardiolipin synthase C (clsC)
6. PS(16:0/14:0) + Hydrogen Ion => Carbon dioxide + PE(16:0/14:0); enzyme: Phosphatidylserine decarboxylase proenzyme (psd)

Proteins
1-acyl-sn-glycerol-3-phosphate acyltransferase (plsC, b3018, P26647); Acyl carrier protein (acpP, b1094, P0A6A8); CDP-diacylglycerol--glycerol-3-phosphate 3-phosphatidyltransferase (pgsA, b1912, P0ABF8); CDP-diacylglycerol--serine O-phosphatidyltransferase (pssA, b2585, P23830); Cardiolipin synthase C (clsC, b1046, P75919); Glycerol-3-phosphate acyltransferase (plsB, b4041, P0A7A7); Glycerol-3-phosphate dehydrogenase [NAD(P)+] (gpsA, b3608, P0A6S7); Phosphatidate cytidylyltransferase (cdsA, b0175, P0ABG1); Phosphatidylglycerophosphatase A (pgpA, b0418, P18200); Phosphatidylglycerophosphatase B (pgpB, b1278, P0A924); Phosphatidylserine decarboxylase proenzyme (psd, b4160, P0A8K1)

Metabolites
CDP-DG(19:1(9Z)/18:1(9Z)); CL(16:1(9Z)/16:0/14:0/16:1(9Z)); Carbon dioxide; Coenzyme A; Cytidine monophosphate; Cytidine triphosphate; DG(19:1(9Z)/18:1(9Z)/0:0); Dihydroxyacetone phosphate; Ethanolamine; Glycerol 3-phosphate; Hydrogen ion; L-Serine; LPA(18:1(9Z)/0:0); NADP; NADPH; Octadecenoyl-CoA (N-C18:1CoA); PE(14:0/16:0); PE(16:0/14:0); PG(16:1(9Z)/16:1(9Z)); PGP(16:1(9Z)/16:1(9Z)); PGP(18:1(9Z)/18:1(9Z)); PS(16:0/14:0); PS(19:iso/18:1(9Z)); Phosphate; Pyrophosphate; Stearoyl-CoA; Water